# Biosynthesis of amino acids - Paradevosia tibetensis
KEGG pathway yti01230
Organism: Paradevosia tibetensis (Prokaryotes > Bacteria > Alphaproteobacteria > Paradevosia)
The steps and any description are KEGG's general ones. This genome's genes are matched to them by orthology.
Class: Pathway map

[Valine/isoleucine biosynthesis, pyruvate => valine / 2-oxobutanoate => isoleucine (module M00019, complete in this genome)]
1) Pyruvate => (S)-2-Acetolactate. (S)-2-Acetolactate + CO2 <=> 2 Pyruvate (R00226, EC 2.2.1.6). Catalysed by acetolactate synthase I/II/III large subunit: FNA67_00255, FNA67_14600; acetolactate synthase I/III small subunit: ilvN (FNA67_14595).
2) (S)-2-Acetolactate <=> 3-Hydroxy-3-methyl-2-oxobutanoic acid (R05071, EC 1.1.1.86). Catalysed by ketol-acid reductoisomerase: ilvC (FNA67_14490).
3) 3-Hydroxy-3-methyl-2-oxobutanoic acid => (R)-2,3-Dihydroxy-3-methylbutanoate. (R)-2,3-Dihydroxy-3-methylbutanoate + NADP+ <=> 3-Hydroxy-3-methyl-2-oxobutanoic acid + NADPH + H+ (R04440, EC 1.1.1.86). Catalysed by ketol-acid reductoisomerase: ilvC.
Alternative to steps 2-3: (S)-2-Acetolactate => (R)-2,3-Dihydroxy-3-methylbutanoate. (R)-2,3-Dihydroxy-3-methylbutanoate + NADP+ <=> (S)-2-Acetolactate + NADPH + H+ (R04439, EC 1.1.1.86). Catalysed by ketol-acid reductoisomerase: ilvC.
4) (R)-2,3-Dihydroxy-3-methylbutanoate => 3-Methyl-2-oxobutanoic acid. (R)-2,3-Dihydroxy-3-methylbutanoate <=> 3-Methyl-2-oxobutanoic acid + H2O (R04441, EC 4.2.1.9). Catalysed by dihydroxy-acid dehydratase: ilvD (FNA67_09900).
5) 3-Methyl-2-oxobutanoic acid <=> L-Valine. L-Valine + 2-Oxoglutarate <=> 3-Methyl-2-oxobutanoic acid + L-Glutamate (R01214, EC 2.6.1.42). Catalysed by branched-chain amino acid aminotransferase: FNA67_15955.
6) New starting compound: 2-Oxobutanoate => (S)-2-Aceto-2-hydroxybutanoate. Pyruvate + 2-Oxobutanoate <=> (S)-2-Aceto-2-hydroxybutanoate + CO2 (R08648, EC 2.2.1.6). Catalysed by acetolactate synthase I/II/III large subunit: FNA67_00255, FNA67_14600; acetolactate synthase I/III small subunit: ilvN.
7) (S)-2-Aceto-2-hydroxybutanoate <=> (R)-3-Hydroxy-3-methyl-2-oxopentanoate (R05069, EC 1.1.1.86). Catalysed by ketol-acid reductoisomerase: ilvC.
8) (R)-3-Hydroxy-3-methyl-2-oxopentanoate => (R)-2,3-Dihydroxy-3-methylpentanoate. (R)-2,3-Dihydroxy-3-methylpentanoate + NADP+ <=> (R)-3-Hydroxy-3-methyl-2-oxopentanoate + NADPH + H+ (R05068, EC 1.1.1.86). Catalysed by ketol-acid reductoisomerase: ilvC.
9) (R)-2,3-Dihydroxy-3-methylpentanoate => (S)-3-Methyl-2-oxopentanoic acid. (R)-2,3-Dihydroxy-3-methylpentanoate <=> (S)-3-Methyl-2-oxopentanoic acid + H2O (R05070, EC 4.2.1.9). Catalysed by dihydroxy-acid dehydratase: ilvD.
10) (S)-3-Methyl-2-oxopentanoic acid <=> L-Isoleucine. L-Isoleucine + 2-Oxoglutarate <=> (S)-3-Methyl-2-oxopentanoic acid + L-Glutamate (R02199, EC 2.6.1.42). Catalysed by branched-chain amino acid aminotransferase: FNA67_15955.

[Lysine biosynthesis, succinyl-DAP pathway, aspartate => lysine (module M00016, complete in this genome)]
1) L-Aspartate => 4-Phospho-L-aspartate. ATP + L-Aspartate <=> ADP + 4-Phospho-L-aspartate (R00480, EC 2.7.2.4). Catalysed by aspartate kinase: FNA67_05990, FNA67_18960.
2) 4-Phospho-L-aspartate => L-Aspartate 4-semialdehyde. L-Aspartate 4-semialdehyde + Orthophosphate + NADP+ <=> 4-Phospho-L-aspartate + NADPH + H+ (R02291, EC 1.2.1.11). Catalysed by aspartate-semialdehyde dehydrogenase: FNA67_20805.
3) L-Aspartate 4-semialdehyde => (2S,4S)-4-Hydroxy-2,3,4,5-tetrahydrodipicolinate. L-Aspartate 4-semialdehyde + Pyruvate <=> (2S,4S)-4-Hydroxy-2,3,4,5-tetrahydrodipicolinate + H2O (R10147, EC 4.3.3.7). Catalysed by 4-hydroxy-tetrahydrodipicolinate synthase: FNA67_05910, FNA67_06180, FNA67_09215, FNA67_12520, FNA67_17360, FNA67_19235.
4) (2S,4S)-4-Hydroxy-2,3,4,5-tetrahydrodipicolinate => 2,3,4,5-Tetrahydrodipicolinate. 2,3,4,5-Tetrahydrodipicolinate + NAD+ + H2O <=> (2S,4S)-4-Hydroxy-2,3,4,5-tetrahydrodipicolinate + NADH + H+ (R04198, EC 1.17.1.8). Catalysed by 4-hydroxy-tetrahydrodipicolinate reductase: FNA67_21155. Alternatively: 2,3,4,5-Tetrahydrodipicolinate + NADP+ + H2O <=> (2S,4S)-4-Hydroxy-2,3,4,5-tetrahydrodipicolinate + NADPH + H+ (R04199, EC 1.17.1.8). Catalysed by 4-hydroxy-tetrahydrodipicolinate reductase: FNA67_21155.
5) 2,3,4,5-Tetrahydrodipicolinate => N-Succinyl-2-L-amino-6-oxoheptanedioate. Succinyl-CoA + 2,3,4,5-Tetrahydrodipicolinate + H2O <=> CoA + N-Succinyl-2-L-amino-6-oxoheptanedioate (R04365, EC 2.3.1.117). Catalysed by 2,3,4,5-tetrahydropyridine-2,6-dicarboxylate N-succinyltransferase: dapD (FNA67_01690).
6) N-Succinyl-2-L-amino-6-oxoheptanedioate => N-Succinyl-LL-2,6-diaminoheptanedioate. N-Succinyl-LL-2,6-diaminoheptanedioate + 2-Oxoglutarate <=> N-Succinyl-2-L-amino-6-oxoheptanedioate + L-Glutamate (R04475, EC 2.6.1.17). Catalysed by acetylornithine/N-succinyldiaminopimelate aminotransferase: FNA67_03805.
7) N-Succinyl-LL-2,6-diaminoheptanedioate => LL-2,6-Diaminoheptanedioate. N-Succinyl-LL-2,6-diaminoheptanedioate + H2O <=> Succinate + LL-2,6-Diaminoheptanedioate (R02734, EC 3.5.1.18). Catalysed by succinyl-diaminopimelate desuccinylase: dapE (FNA67_01700), FNA67_03610.
8) LL-2,6-Diaminoheptanedioate <=> meso-2,6-Diaminoheptanedioate (R02735, EC 5.1.1.7). Catalysed by diaminopimelate epimerase: FNA67_19810.
9) meso-2,6-Diaminoheptanedioate => L-Lysine. meso-2,6-Diaminoheptanedioate <=> L-Lysine + CO2 (R00451, EC 4.1.1.20). Catalysed by diaminopimelate decarboxylase: lysA (FNA67_19470).

[Shikimate pathway, phosphoenolpyruvate + erythrose-4P => chorismate (module M00022, complete in this genome)]
1) Phosphoenolpyruvate + D-Erythrose 4-phosphate => 2-Dehydro-3-deoxy-D-arabino-heptonate 7-phosphate. Phosphoenolpyruvate + D-Erythrose 4-phosphate + H2O <=> 2-Dehydro-3-deoxy-D-arabino-heptonate 7-phosphate + Orthophosphate (R01826, EC 2.5.1.54). Catalysed by 3-deoxy-7-phosphoheptulonate synthase: FNA67_06870, FNA67_15930.
2) 2-Dehydro-3-deoxy-D-arabino-heptonate 7-phosphate => 3-Dehydroquinate. 2-Dehydro-3-deoxy-D-arabino-heptonate 7-phosphate <=> 3-Dehydroquinate + Orthophosphate (R03083, EC 4.2.3.4). Catalysed by 3-dehydroquinate synthase: FNA67_19070.
3) 3-Dehydroquinate => 3-Dehydroshikimate. 3-Dehydroquinate <=> 3-Dehydroshikimate + H2O (R03084, EC 4.2.1.10). Catalysed by 3-dehydroquinate dehydratase II: FNA67_04905, aroQ (FNA67_11965).
4) 3-Dehydroshikimate => Shikimate. Shikimate + NADP+ <=> 3-Dehydroshikimate + NADPH + H+ (R02413, EC 1.1.1.25). Catalysed by shikimate dehydrogenase: FNA67_21065.
5) Shikimate => Shikimate 3-phosphate. ATP + Shikimate <=> ADP + Shikimate 3-phosphate (R02412, EC 2.7.1.71). Catalysed by shikimate kinase: FNA67_19065.
6) Shikimate 3-phosphate => 5-O-(1-Carboxyvinyl)-3-phosphoshikimate. Phosphoenolpyruvate + Shikimate 3-phosphate <=> Orthophosphate + 5-O-(1-Carboxyvinyl)-3-phosphoshikimate (R03460, EC 2.5.1.19). Catalysed by 3-phosphoshikimate 1-carboxyvinyltransferase: FNA67_11850.
7) 5-O-(1-Carboxyvinyl)-3-phosphoshikimate => Chorismate. 5-O-(1-Carboxyvinyl)-3-phosphoshikimate <=> Chorismate + Orthophosphate (R01714, EC 4.2.3.5). Catalysed by chorismate synthase: aroC (FNA67_05535).

[Tryptophan biosynthesis, chorismate => tryptophan (module M00023, complete in this genome)]
1) Chorismate => Anthranilate. Chorismate + Ammonia <=> Anthranilate + Pyruvate + H2O (R00985, EC 4.1.3.27). Catalysed by anthranilate synthase component I: trpE (FNA67_10200); anthranilate synthase component II: FNA67_10195. Alternatively: Chorismate + L-Glutamine <=> Anthranilate + Pyruvate + L-Glutamate (R00986, EC 4.1.3.27). Catalysed by anthranilate synthase component I: trpE; anthranilate synthase component II: FNA67_10195.
2) Anthranilate => N-(5-Phospho-D-ribosyl)anthranilate. N-(5-Phospho-D-ribosyl)anthranilate + Diphosphate <=> Anthranilate + 5-Phospho-alpha-D-ribose 1-diphosphate (R01073, EC 2.4.2.18). Catalysed by anthranilate phosphoribosyltransferase: trpD (FNA67_10190).
3) N-(5-Phospho-D-ribosyl)anthranilate <=> 1-(2-Carboxyphenylamino)-1-deoxy-D-ribulose 5-phosphate (R03509, EC 5.3.1.24). Catalysed by phosphoribosylanthranilate isomerase: FNA67_00800.
4) 1-(2-Carboxyphenylamino)-1-deoxy-D-ribulose 5-phosphate => Indoleglycerol phosphate. 1-(2-Carboxyphenylamino)-1-deoxy-D-ribulose 5-phosphate <=> Indoleglycerol phosphate + CO2 + H2O (R03508, EC 4.1.1.48). Catalysed by indole-3-glycerol phosphate synthase: trpC (FNA67_10185).
5) Indoleglycerol phosphate => L-Tryptophan. L-Serine + Indoleglycerol phosphate <=> L-Tryptophan + D-Glyceraldehyde 3-phosphate + H2O (R02722, EC 4.2.1.20). Catalysed by tryptophan synthase alpha chain: FNA67_00790; tryptophan synthase beta chain: trpB (FNA67_00795).

[Ornithine biosynthesis, glutamate => ornithine (module M00028, complete in this genome)]
1) L-Glutamate => N-Acetyl-L-glutamate. Acetyl-CoA + L-Glutamate <=> CoA + N-Acetyl-L-glutamate (R00259, EC 2.3.1.1). Catalysed by glutamate N-acetyltransferase / amino-acid N-acetyltransferase: argJ (FNA67_19020); N-acetylglutamate synthase: FNA67_19450.
2) N-Acetyl-L-glutamate => N-Acetyl-L-glutamate 5-phosphate. ATP + N-Acetyl-L-glutamate <=> ADP + N-Acetyl-L-glutamate 5-phosphate (R02649, EC 2.7.2.8). Catalysed by acetylglutamate kinase: argB (FNA67_01645).
3) N-Acetyl-L-glutamate 5-phosphate => N-Acetyl-L-glutamate 5-semialdehyde. N-Acetyl-L-glutamate 5-semialdehyde + Orthophosphate + NADP+ <=> N-Acetyl-L-glutamate 5-phosphate + NADPH + H+ (R03443, EC 1.2.1.38). Catalysed by N-acetyl-gamma-glutamyl-phosphate reductase: argC (FNA67_20855).
4) N-Acetyl-L-glutamate 5-semialdehyde => N-Acetylornithine. N-Acetylornithine + 2-Oxoglutarate <=> N-Acetyl-L-glutamate 5-semialdehyde + L-Glutamate (R02283, EC 2.6.1.11). Catalysed by acetylornithine/N-succinyldiaminopimelate aminotransferase: FNA67_03805.
5) N-Acetylornithine => L-Ornithine. N-Acetylornithine + H2O <=> Acetate + L-Ornithine (R00669, EC 3.5.1.16). Catalysed by acetylornithine deacetylase: FNA67_10355. Alternatively: N-Acetylornithine + L-Glutamate <=> L-Ornithine + N-Acetyl-L-glutamate (R02282, EC 2.3.1.35). Catalysed by glutamate N-acetyltransferase / amino-acid N-acetyltransferase: argJ.

[Glycolysis, core module involving three-carbon compounds (module M00002, complete in this genome)]
1) Glycerone phosphate <=> D-Glyceraldehyde 3-phosphate. D-Glyceraldehyde 3-phosphate <=> Glycerone phosphate (R01015, EC 5.3.1.1). Catalysed by triosephosphate isomerase (TIM): FNA67_10210.
2) D-Glyceraldehyde 3-phosphate <=> 3-Phospho-D-glyceroyl phosphate. D-Glyceraldehyde 3-phosphate + Orthophosphate + NAD+ <=> 3-Phospho-D-glyceroyl phosphate + NADH + H+ (R01061, EC 1.2.1.12). Catalysed by glyceraldehyde 3-phosphate dehydrogenase (phosphorylating): gap (FNA67_18025).
3) 3-Phospho-D-glyceroyl phosphate <=> 3-Phospho-D-glycerate. ATP + 3-Phospho-D-glycerate <=> ADP + 3-Phospho-D-glyceroyl phosphate (R01512, EC 2.7.2.3). Catalysed by phosphoglycerate kinase: FNA67_07065, FNA67_18035.
4) 3-Phospho-D-glycerate <=> 2-Phospho-D-glycerate. 2-Phospho-D-glycerate <=> 3-Phospho-D-glycerate (R01518, EC 5.4.2.11). Catalysed by 2,3-bisphosphoglycerate-dependent phosphoglycerate mutase: FNA67_21160.
5) 2-Phospho-D-glycerate <=> Phosphoenolpyruvate. 2-Phospho-D-glycerate <=> Phosphoenolpyruvate + H2O (R00658, EC 4.2.1.11). Catalysed by enolase 1/2/3: FNA67_10880.
6) Phosphoenolpyruvate => Pyruvate. ATP + Pyruvate <=> ADP + Phosphoenolpyruvate (R00200, EC 2.7.1.40). Catalysed by pyruvate kinase: pyk (FNA67_00620).

[Pentose phosphate pathway, non-oxidative phase, fructose-6P => ribose-5P (module M00007, complete in this genome)]
1) D-Fructose 6-phosphate + D-Glyceraldehyde 3-phosphate <=> D-Erythrose 4-phosphate + D-Xylulose 5-phosphate (R01067, EC 2.2.1.1). Catalysed by transketolase: tkt (FNA67_18020).
2) D-Erythrose 4-phosphate + D-Fructose 6-phosphate <=> Sedoheptulose 7-phosphate + D-Glyceraldehyde 3-phosphate. Sedoheptulose 7-phosphate + D-Glyceraldehyde 3-phosphate <=> D-Erythrose 4-phosphate + D-Fructose 6-phosphate (R08575, EC 2.2.1.2). Catalysed by transaldolase: fsa (FNA67_04550).
3) Sedoheptulose 7-phosphate + D-Glyceraldehyde 3-phosphate <=> D-Ribose 5-phosphate + D-Xylulose 5-phosphate (R01641, EC 2.2.1.1). Catalysed by transketolase: tkt.
4) D-Xylulose 5-phosphate <=> D-Ribulose 5-phosphate. D-Ribulose 5-phosphate <=> D-Xylulose 5-phosphate (R01529, EC 5.1.3.1). Catalysed by ribulose-phosphate 3-epimerase: FNA67_07090, FNA67_13810.
5) D-Ribulose 5-phosphate <=> D-Ribose 5-phosphate. D-Ribose 5-phosphate <=> D-Ribulose 5-phosphate (R01056, EC 5.3.1.6). Catalysed by ribose 5-phosphate isomerase A: rpiA (FNA67_06855).

[Serine biosynthesis, glycerate-3P => serine (module M00020, complete in this genome)]
1) 3-Phospho-D-glycerate <=> 3-Phosphonooxypyruvate. 3-Phospho-D-glycerate + NAD+ <=> 3-Phosphonooxypyruvate + NADH + H+ (R01513, EC 1.1.1.95). Catalysed by D-3-phosphoglycerate dehydrogenase / 2-oxoglutarate reductase: FNA67_17745.
2) 3-Phosphonooxypyruvate <=> O-Phospho-L-serine. O-Phospho-L-serine + 2-Oxoglutarate <=> 3-Phosphonooxypyruvate + L-Glutamate (R04173, EC 2.6.1.52). Catalysed by phosphoserine aminotransferase: FNA67_17750.
3) O-Phospho-L-serine => L-Serine. O-Phospho-L-serine + H2O <=> L-Serine + Orthophosphate (R00582, EC 3.1.3.3). Catalysed by phosphoserine phosphatase: serB (FNA67_14680).

[Citrate cycle, first carbon oxidation, oxaloacetate => 2-oxoglutarate (module M00010, complete in this genome)]
1) Oxaloacetate + Acetyl-CoA => Citrate. Citrate + CoA <=> Acetyl-CoA + H2O + Oxaloacetate (R00351, EC 2.3.3.1). Catalysed by citrate synthase: gltA (FNA67_10105), FNA67_11240, FNA67_11245.
2) Citrate => Isocitrate. Citrate <=> cis-Aconitate + H2O (R01325, EC 4.2.1.3). Catalysed by aconitate hydratase: acnA (FNA67_19860). Then: Isocitrate <=> cis-Aconitate + H2O (R01900, EC 4.2.1.3). Catalysed by aconitate hydratase: acnA. Alternatively: Citrate <=> Isocitrate (R01324, EC 4.2.1.3). Catalysed by aconitate hydratase: acnA.
3) Isocitrate => 2-Oxoglutarate. Isocitrate + NADP+ <=> Oxalosuccinate + NADPH + H+ (R01899, EC 1.1.1.42). Catalysed by isocitrate dehydrogenase: FNA67_13995. Then: Oxalosuccinate <=> 2-Oxoglutarate + CO2 (R00268, EC 1.1.1.42). Catalysed by isocitrate dehydrogenase: FNA67_13995. Alternatively: Isocitrate + NADP+ <=> 2-Oxoglutarate + CO2 + NADPH + H+ (R00267, EC 1.1.1.42). Catalysed by isocitrate dehydrogenase: FNA67_13995.

[Proline biosynthesis, glutamate => proline (module M00015, complete in this genome)]
1) L-Glutamate => L-Glutamyl 5-phosphate. ATP + L-Glutamate <=> ADP + L-Glutamyl 5-phosphate (R00239, EC 2.7.2.11). Catalysed by glutamate 5-kinase: FNA67_19715.
2) L-Glutamyl 5-phosphate => L-Glutamate 5-semialdehyde. L-Glutamate 5-semialdehyde + Orthophosphate + NADP+ <=> L-Glutamyl 5-phosphate + NADPH + H+ (R03313, EC 1.2.1.41). Catalysed by glutamate-5-semialdehyde dehydrogenase: FNA67_19720.
3) L-Glutamate 5-semialdehyde => (S)-1-Pyrroline-5-carboxylate. L-Glutamate 5-semialdehyde <=> (S)-1-Pyrroline-5-carboxylate + H2O (R03314). Non-enzymatic.
4) (S)-1-Pyrroline-5-carboxylate => L-Proline. L-Proline + NADP+ <=> (S)-1-Pyrroline-5-carboxylate + NADPH + H+ (R01251, EC 1.5.1.2). Catalysed by pyrroline-5-carboxylate reductase: FNA67_10590, FNA67_15975.

[Arginine biosynthesis, ornithine => arginine (module M00844, complete in this genome)]
1) Carbamoyl phosphate + L-Ornithine => L-Citrulline. Carbamoyl phosphate + L-Ornithine <=> Orthophosphate + L-Citrulline (R01398, EC 2.1.3.3). Catalysed by ornithine carbamoyltransferase: argF (FNA67_03810).
2) L-Citrulline + L-Aspartate => N-(L-Arginino)succinate. ATP + L-Citrulline + L-Aspartate <=> AMP + Diphosphate + N-(L-Arginino)succinate (R01954, EC 6.3.4.5). Catalysed by argininosuccinate synthase: FNA67_20205.
3) N-(L-Arginino)succinate => L-Arginine + Fumarate. N-(L-Arginino)succinate <=> Fumarate + L-Arginine (R01086, EC 4.3.2.1). Catalysed by argininosuccinate lyase: argH (FNA67_02190), argH (FNA67_19465).

[Cysteine biosynthesis, serine => cysteine (module M00021, complete in this genome)]
1) L-Serine => O-Acetyl-L-serine. L-Serine + Acetyl-CoA <=> O-Acetyl-L-serine + CoA (R00586, EC 2.3.1.30). Catalysed by serine O-acetyltransferase: cysE (FNA67_13685).
2) O-Acetyl-L-serine + Hydrogen sulfide => L-Cysteine. O-Acetyl-L-serine + Hydrogen sulfide <=> L-Cysteine + Acetate (R00897, EC 2.5.1.47). Catalysed by cysteine synthase: FNA67_11710.

[Histidine biosynthesis, PRPP => histidine (module M00026, partly present)]
1) 5-Phospho-alpha-D-ribose 1-diphosphate => 1-(5-Phospho-D-ribosyl)-ATP. 1-(5-Phospho-D-ribosyl)-ATP + Diphosphate <=> ATP + 5-Phospho-alpha-D-ribose 1-diphosphate (R01071, EC 2.4.2.17). Catalysed by ATP phosphoribosyltransferase: FNA67_04680; ATP phosphoribosyltransferase regulatory subunit: FNA67_04675.
2) 1-(5-Phospho-D-ribosyl)-ATP => Phosphoribosyl-AMP. 1-(5-Phospho-D-ribosyl)-ATP + H2O <=> Phosphoribosyl-AMP + Diphosphate (R04035, EC 3.6.1.31). Catalysed by phosphoribosyl-ATP pyrophosphohydrolase: FNA67_21125.
3) Phosphoribosyl-AMP => 5-(5-Phospho-D-ribosylaminoformimino)-1-(5-phosphoribosyl)-imidazole-4-carboxamide. Phosphoribosyl-AMP + H2O <=> 5-(5-Phospho-D-ribosylaminoformimino)-1-(5-phosphoribosyl)-imidazole-4-carboxamide (R04037, EC 3.5.4.19). Catalysed by phosphoribosyl-AMP cyclohydrolase: hisI (FNA67_13640).
4) 5-(5-Phospho-D-ribosylaminoformimino)-1-(5-phosphoribosyl)-imidazole-4-carboxamide <=> N-(5'-Phospho-D-1'-ribulosylformimino)-5-amino-1-(5''-phospho-D-ribosyl)-4-imidazolecarboxamide (R04640, EC 5.3.1.16). Catalysed by phosphoribosylformimino-5-aminoimidazole carboxamide ribotide isomerase: hisA (FNA67_21110).
5) N-(5'-Phospho-D-1'-ribulosylformimino)-5-amino-1-(5''-phospho-D-ribosyl)-4-imidazolecarboxamide => D-erythro-1-(Imidazol-4-yl)glycerol 3-phosphate. N-(5'-Phospho-D-1'-ribulosylformimino)-5-amino-1-(5''-phospho-D-ribosyl)-4-imidazolecarboxamide + L-Glutamine <=> D-erythro-1-(Imidazol-4-yl)glycerol 3-phosphate + 1-(5'-Phosphoribosyl)-5-amino-4-imidazolecarboxamide + L-Glutamate (R04558, EC 4.3.2.10). Catalysed by imidazole glycerol-phosphate synthase subunit HisF: hisF (FNA67_21120); imidazole glycerol-phosphate synthase subunit HisH: hisH (FNA67_21105).
6) D-erythro-1-(Imidazol-4-yl)glycerol 3-phosphate => 3-(Imidazol-4-yl)-2-oxopropyl phosphate. D-erythro-1-(Imidazol-4-yl)glycerol 3-phosphate <=> 3-(Imidazol-4-yl)-2-oxopropyl phosphate + H2O (R03457, EC 4.2.1.19). Catalysed by imidazoleglycerol-phosphate dehydratase: hisB (FNA67_21095).
7) 3-(Imidazol-4-yl)-2-oxopropyl phosphate => L-Histidinol phosphate. L-Histidinol phosphate + 2-Oxoglutarate <=> 3-(Imidazol-4-yl)-2-oxopropyl phosphate + L-Glutamate (R03243, EC 2.6.1.9). Catalysed by histidinol-phosphate aminotransferase: FNA67_14460, FNA67_20235.
8) L-Histidinol phosphate => L-Histidinol. Reaction R03013. No gene is listed for this step.
9) L-Histidinol => L-Histidinal. L-Histidinol + NAD+ <=> L-Histidinal + NADH + H+ (R03012, EC 1.1.1.23). Catalysed by histidinol dehydrogenase: hisD (FNA67_04240).
10) L-Histidinal => L-Histidine. L-Histidinal + H2O + NAD+ <=> L-Histidine + NADH + H+ (R01163, EC 1.1.1.23). Catalysed by histidinol dehydrogenase: hisD.

[Methionine biosynthesis, aspartate => homoserine => methionine (module M00017, partly present)]
1) L-Aspartate => 4-Phospho-L-aspartate. Reaction R00480 (FNA67_05990, FNA67_18960), as in step 1 of module M00016.
2) 4-Phospho-L-aspartate => L-Aspartate 4-semialdehyde. Reaction R02291 (FNA67_20805), as in step 2 of module M00016.
3) L-Aspartate 4-semialdehyde => L-Homoserine. L-Homoserine + NAD+ <=> L-Aspartate 4-semialdehyde + NADH + H+ (R01773, EC 1.1.1.3). Catalysed by homoserine dehydrogenase: FNA67_09865. Alternatively: L-Homoserine + NADP+ <=> L-Aspartate 4-semialdehyde + NADPH + H+ (R01775, EC 1.1.1.3). Catalysed by homoserine dehydrogenase: FNA67_09865.
4) L-Homoserine => O-Succinyl-L-homoserine. Succinyl-CoA + L-Homoserine <=> CoA + O-Succinyl-L-homoserine (R01777, EC 2.3.1.46). Catalysed by homoserine O-succinyltransferase/O-acetyltransferase: FNA67_14245.
5) O-Succinyl-L-homoserine => L-Cystathionine. Reaction R03260. No gene is listed for this step.
6) From the product of step 3: L-Homoserine => O-Phospho-L-homoserine. Reaction R01771. No gene is listed for this step.
7) O-Phospho-L-homoserine => L-Cystathionine. Reaction R13363. No gene is listed for this step.
8) L-Cystathionine => L-Homocysteine. L-Cystathionine + H2O <=> L-Homocysteine + Ammonia + Pyruvate (R01286, EC 4.4.1.13). Catalysed by cysteine-S-conjugate beta-lyase: metC (FNA67_11750).
9) L-Homocysteine => L-Methionine. 5-Methyltetrahydrofolate + L-Homocysteine <=> Tetrahydrofolate + L-Methionine (R00946, EC 2.1.1.13). Catalysed by 5-methyltetrahydrofolate--homocysteine methyltransferase: metH (FNA67_10325).

[Isoleucine biosynthesis, pyruvate => 2-oxobutanoate (module M00535, partly present)]
1) Pyruvate => (R)-2-Methylmalate. Reaction R07399. No gene is listed for this step.
2) (R)-2-Methylmalate => 2-Methylmaleate. (R)-2-Methylmalate <=> 2-Methylmaleate + H2O (R03896, EC 4.2.1.35). Catalysed by 3-isopropylmalate/(R)-2-methylmalate dehydratase large subunit: leuC (FNA67_20575); 3-isopropylmalate/(R)-2-methylmalate dehydratase small subunit: leuD (FNA67_20850).
3) 2-Methylmaleate => D-erythro-3-Methylmalate. 2-Methylmaleate + H2O <=> D-erythro-3-Methylmalate (R03898, EC 4.2.1.35). Catalysed by 3-isopropylmalate/(R)-2-methylmalate dehydratase large subunit: leuC; 3-isopropylmalate/(R)-2-methylmalate dehydratase small subunit: leuD.
4) D-erythro-3-Methylmalate => 2-Oxobutanoate. 2-Oxobutanoate + CO2 + NADH + H+ <=> D-erythro-3-Methylmalate + NAD+ (R00994, EC 1.1.1.85). Catalysed by 3-isopropylmalate dehydrogenase: leuB (FNA67_20830).

[Formaldehyde assimilation, ribulose monophosphate pathway (module M00345, partly present)]
1) D-Ribulose 5-phosphate + Formaldehyde <=> D-arabino-Hex-3-ulose 6-phosphate. Reaction R05338. No gene is listed for this step.
2) D-arabino-Hex-3-ulose 6-phosphate <=> D-Fructose 6-phosphate. Reaction R05339. No gene is listed for this step.
3) D-Fructose 6-phosphate <=> D-Fructose 1,6-bisphosphate. ATP + D-Fructose 6-phosphate <=> ADP + D-Fructose 1,6-bisphosphate (R00756, EC 2.7.1.11). Catalysed by 6-phosphofructokinase 2: FNA67_12325.
4) D-Fructose 1,6-bisphosphate <=> D-Glyceraldehyde 3-phosphate. D-Fructose 1,6-bisphosphate <=> Glycerone phosphate + D-Glyceraldehyde 3-phosphate (R01068, EC 4.1.2.13). Catalysed by fructose-bisphosphate aldolase, class I: FNA67_18040; fructose-bisphosphate aldolase, class II: fba (FNA67_07070); fructose-bisphosphate aldolase, class I: FNA67_12330.

[Further reactions]
N-Acetyl-L-citrulline => L-Citrulline. N-Acetyl-L-citrulline + H2O <=> Acetate + L-Citrulline (R09107, EC 3.5.1.16). Catalysed by acetylornithine deacetylase: FNA67_10355.
L-Threonine => 2-Oxobutanoate. L-Threonine <=> 2-Oxobutanoate + Ammonia (R00996, EC 4.3.1.19). Catalysed by threonine dehydratase: ilvA (FNA67_10445).
L-Methionine => S-Adenosyl-L-methionine. Orthophosphate + Diphosphate + S-Adenosyl-L-methionine <=> ATP + L-Methionine + H2O (R00177, EC 2.5.1.6). Catalysed by S-adenosylmethionine synthetase: FNA67_21485.
L-Arginine => L-Ornithine + Urea. L-Arginine + H2O <=> L-Ornithine + Urea (R00551, EC 3.5.3.1). Catalysed by arginase: rocF (FNA67_18715).
O-Phospho-L-homoserine => L-Threonine. O-Phospho-L-homoserine + H2O <=> L-Threonine + Orthophosphate (R01466, EC 4.2.3.1). Catalysed by threonine synthase: FNA67_05235.
Prephenate => Phenylpyruvate. Prephenate <=> Phenylpyruvate + H2O + CO2 (R01373, EC 4.2.1.51). Catalysed by prephenate dehydratase: FNA67_01615.
Phenylpyruvate => L-Phenylalanine. L-Phenylalanine + 2-Oxoglutarate <=> Phenylpyruvate + L-Glutamate (R00694, EC 2.6.1.1, 2.6.1.9). Catalysed by aspartate aminotransferase: FNA67_03125, FNA67_15765; aspartate aminotransferase: FNA67_00250, FNA67_04545; histidinol-phosphate aminotransferase: FNA67_14460, FNA67_20235.
Prephenate => 3-(4-Hydroxyphenyl)pyruvate. Prephenate + NAD+ <=> 3-(4-Hydroxyphenyl)pyruvate + CO2 + NADH + H+ (R01728, EC 1.3.1.12). Catalysed by cyclohexadieny/prephenate dehydrogenase: FNA67_20240.
3-(4-Hydroxyphenyl)pyruvate => L-Tyrosine. L-Tyrosine + 2-Oxoglutarate <=> 3-(4-Hydroxyphenyl)pyruvate + L-Glutamate (R00734, EC 2.6.1.1, 2.6.1.9). Catalysed by aspartate aminotransferase: FNA67_03125, FNA67_15765; aspartate aminotransferase: FNA67_00250, FNA67_04545; histidinol-phosphate aminotransferase: FNA67_14460, FNA67_20235.
L-Arogenate => L-Tyrosine. L-Arogenate + NAD+ <=> L-Tyrosine + CO2 + NADH + H+ (R00732, EC 1.3.1.43). Catalysed by cyclohexadieny/prephenate dehydrogenase: FNA67_20240.
L-Arogenate => L-Phenylalanine. L-Arogenate <=> L-Phenylalanine + H2O + CO2 (R00691, EC 4.2.1.51). Catalysed by prephenate dehydratase: FNA67_01615.
D-Ribose 5-phosphate => 5-Phospho-alpha-D-ribose 1-diphosphate. ATP + D-Ribose 5-phosphate <=> AMP + 5-Phospho-alpha-D-ribose 1-diphosphate (R01049, EC 2.7.6.1). Catalysed by ribose-phosphate pyrophosphokinase: FNA67_16010.
L-Aspartate 4-semialdehyde => L-2,4-Diaminobutanoate. L-Glutamate + L-Aspartate 4-semialdehyde <=> 2-Oxoglutarate + L-2,4-Diaminobutanoate (R06977, EC 2.6.1.76). Catalysed by diaminobutyrate-2-oxoglutarate transaminase: ectB (FNA67_05975).
Pyruvate => Oxaloacetate. ATP + Pyruvate + HCO3- <=> ADP + Orthophosphate + Oxaloacetate (R00344, EC 6.4.1.1). Catalysed by pyruvate carboxylase: pyc (FNA67_20325).
3-Methyl-2-oxobutanoic acid => alpha-Isopropylmalate. alpha-Isopropylmalate + CoA <=> Acetyl-CoA + 3-Methyl-2-oxobutanoic acid + H2O (R01213, EC 2.3.3.13). Catalysed by 2-isopropylmalate synthase: FNA67_06925, FNA67_14465.
alpha-Isopropylmalate => (2R,3S)-3-Isopropylmalate. (2R,3S)-3-Isopropylmalate <=> alpha-Isopropylmalate (R10170, EC 4.2.1.33). Catalysed by 3-isopropylmalate/(R)-2-methylmalate dehydratase large subunit: leuC; 3-isopropylmalate/(R)-2-methylmalate dehydratase small subunit: leuD.
(2R,3S)-3-Isopropylmalate => 4-Methyl-2-oxopentanoate. (2R,3S)-3-Isopropylmalate + NAD+ <=> 4-Methyl-2-oxopentanoate + CO2 + NADH + H+ (R10052, EC 1.1.1.85). Catalysed by 3-isopropylmalate dehydrogenase: leuB.
L-Aspartate <=> Oxaloacetate. L-Aspartate + 2-Oxoglutarate <=> Oxaloacetate + L-Glutamate (R00355, EC 2.6.1.1). Catalysed by aspartate aminotransferase: FNA67_03125, FNA67_15765; aspartate aminotransferase: FNA67_00250, FNA67_04545.
L-Aspartate => L-Asparagine. ATP + L-Aspartate + L-Glutamine + H2O <=> AMP + Diphosphate + L-Asparagine + L-Glutamate (R00578, EC 6.3.5.4). Catalysed by asparagine synthase (glutamine-hydrolysing): asnB (FNA67_00365), asnB (FNA67_00385).
L-Glutamate => L-Glutamine. ATP + L-Glutamate + Ammonia <=> ADP + Orthophosphate + L-Glutamine (R00253, EC 6.3.1.2). Catalysed by glutamine synthetase: FNA67_03740, glnA (FNA67_11305).
L-Glutamine => L-Glutamate. 2 L-Glutamate + NADP+ <=> L-Glutamine + 2-Oxoglutarate + NADPH + H+ (R00114, EC 1.4.1.13). Catalysed by glutamate synthase (NADPH) large chain: gltB (FNA67_18365); glutamate synthase (NADPH) small chain: FNA67_18375.
L-Threonine <=> Glycine. L-Threonine <=> Glycine + Acetaldehyde (R00751, EC 4.1.2.48). Catalysed by threonine aldolase: ltaE (FNA67_15720).
Glycine <=> L-Serine. 5,10-Methylenetetrahydrofolate + Glycine + H2O <=> Tetrahydrofolate + L-Serine (R00945, EC 2.1.2.1). Catalysed by glycine hydroxymethyltransferase: FNA67_09360.
L-Serine => Pyruvate. L-Serine <=> Pyruvate + Ammonia (R00220, EC 4.3.1.17, 4.3.1.19). Catalysed by L-serine dehydratase: FNA67_06270; threonine dehydratase: ilvA.
(S)-1-Pyrroline-5-carboxylate => L-Proline. L-Proline + NAD+ <=> (S)-1-Pyrroline-5-carboxylate + NADH + H+ (R01248, EC 1.5.1.2). Catalysed by pyrroline-5-carboxylate reductase: FNA67_10590, FNA67_15975.
O-Phospho-L-serine => L-Cysteine. O-Phospho-L-serine + Hydrogen sulfide <=> L-Cysteine + Orthophosphate (R07274, EC 2.5.1.47). Catalysed by cysteine synthase: FNA67_11710.
L-Histidinol => L-Histidine. L-Histidinol + 2 NAD+ + H2O <=> L-Histidine + 2 NADH + 2 H+ (R01158, EC 1.1.1.23). Catalysed by histidinol dehydrogenase: hisD.
L-Leucine <=> 4-Methyl-2-oxopentanoate. L-Leucine + 2-Oxoglutarate <=> 4-Methyl-2-oxopentanoate + L-Glutamate (R01090, EC 2.6.1.42). Catalysed by branched-chain amino acid aminotransferase: FNA67_15955.

[Modules complete in this genome]
Valine/isoleucine biosynthesis, pyruvate => valine / 2-oxobutanoate => isoleucine (M00019)
Serine biosynthesis, glycerate-3P => serine (M00020)
Cysteine biosynthesis, serine => cysteine (M00021)
Shikimate pathway, phosphoenolpyruvate + erythrose-4P => chorismate (M00022)
Tryptophan biosynthesis, chorismate => tryptophan (M00023)
Ornithine biosynthesis, glutamate => ornithine (M00028)
Ectoine biosynthesis, aspartate => ectoine (M00033)
Citrate cycle, first carbon oxidation, oxaloacetate => 2-oxoglutarate (M00010)
Glycolysis, core module involving three-carbon compounds (M00002)
PRPP biosynthesis, ribose-5P => PRPP (M00005)
Pentose phosphate pathway, non-oxidative phase, fructose-6P => ribose-5P (M00007)
Proline biosynthesis, glutamate => proline (M00015)
Lysine biosynthesis, succinyl-DAP pathway, aspartate => lysine (M00016)
Isoleucine biosynthesis, threonine => 2-oxobutanoate => isoleucine (M00570)
Leucine biosynthesis, 2-oxoisovalerate => 2-oxoisocaproate (M00432)
Arginine biosynthesis, ornithine => arginine (M00844)
